Metabolic pathways - Sutterella wadsworthensis (part 5 of 5)
KEGG pathway sws01100
Organism: Sutterella wadsworthensis (Prokaryotes > Bacteria > Betaproteobacteria > Sutterella)
The steps and any description are KEGG's general ones. This genome's genes are matched to them by orthology.

## Further reactions
UDP-N-acetylmuramoyl-L-alanyl-D-glutamyl-6-carboxy-L-lysyl-D-alanyl-D-alanine <=> Undecaprenyl-diphospho-N-acetylmuramoyl-L-alanyl-D-glutamyl-meso-2,6-diaminopimeloyl-D-alanyl-D-alanine. UDP-N-acetylmuramoyl-L-alanyl-D-glutamyl-6-carboxy-L-lysyl-D-alanyl-D-alanine + di-trans,poly-cis-Undecaprenyl phosphate <=> UMP + Undecaprenyl-diphospho-N-acetylmuramoyl-L-alanyl-D-glutamyl-meso-2,6-diaminopimeloyl-D-alanyl-D-alanine (R05630, EC 2.7.8.13). Catalysed by phospho-N-acetylmuramoyl-pentapeptide-transferase: I6J16_09390.
Undecaprenyl-diphospho-N-acetylmuramoyl-L-alanyl-D-glutamyl-meso-2,6-diaminopimeloyl-D-alanyl-D-alanine <=> Undecaprenyl-diphospho-N-acetylmuramoyl-(N-acetylglucosamine)-L-alanyl-D-glutamyl-meso-2,6-diaminopimeloyl-D-alanyl-D-alanine. Undecaprenyl-diphospho-N-acetylmuramoyl-L-alanyl-D-glutamyl-meso-2,6-diaminopimeloyl-D-alanyl-D-alanine + UDP-N-acetyl-alpha-D-glucosamine <=> Undecaprenyl-diphospho-N-acetylmuramoyl-(N-acetylglucosamine)-L-alanyl-D-glutamyl-meso-2,6-diaminopimeloyl-D-alanyl-D-alanine + UDP (R05032, EC 2.4.1.227). Catalysed by UDP-N-acetylglucosamine--N-acetylmuramyl-(pentapeptide) pyrophosphoryl-undecaprenol N-acetylglucosamine transferase: murG (I6J16_09375).
UDP-glucose <=> Cellulose. UDP-glucose + Cellulose <=> UDP + Cellulose (R02889, EC 2.4.1.12). Catalysed by cellulose synthase (UDP-forming): bcsA (I6J16_06115).
D-Glucuronolactone <=> D-Glucarate. D-Glucuronolactone + NAD+ + 2 H2O <=> D-Glucarate + NADH + H+ (R02957, EC 1.2.1.3). Catalysed by aldehyde dehydrogenase (NAD+): I6J16_01590, I6J16_02090, I6J16_05755.
Indole-3-acetaldehyde <=> Indole-3-acetate. Indole-3-acetaldehyde + NAD+ + H2O <=> Indole-3-acetate + NADH + H+ (R02678, EC 1.2.1.3). Catalysed by aldehyde dehydrogenase (NAD+): I6J16_01590, I6J16_02090, I6J16_05755.
(Indol-3-yl)acetamide <=> Indole-3-acetate. (Indol-3-yl)acetamide + H2O <=> Indole-3-acetate + Ammonia (R03096, EC 3.5.1.4). Catalysed by amidase: I6J16_04040.
4-Hydroxybenzoyl-CoA <=> 4-Hydroxybenzoate. 4-Hydroxybenzoyl-CoA + H2O <=> 4-Hydroxybenzoate + CoA (R01301, EC 3.1.2.23). Catalysed by 4-hydroxybenzoyl-CoA thioesterase: I6J16_11940.
Formylanthranilate <=> Anthranilate. Formylanthranilate + H2O <=> Formate + Anthranilate (R00988, EC 3.5.1.9). Catalysed by arylformamidase: I6J16_11935.
Nicotinate D-ribonucleotide <=> Nicotinate. Nicotinate D-ribonucleotide + Diphosphate + ADP + Orthophosphate <=> Nicotinate + 5-Phospho-alpha-D-ribose 1-diphosphate + ATP + H2O + H+ (R01724, EC 6.3.4.21). Catalysed by nicotinate phosphoribosyltransferase: pncB (I6J16_01045).
Nicotinate <=> Nicotinamide. Nicotinamide + H2O <=> Nicotinate + Ammonia (R01268, EC 3.5.1.19). Catalysed by nicotinamidase/pyrazinamidase: pncA (I6J16_04985).
Nicotinate D-ribonucleotide <=> Nicotinate D-ribonucleoside. Nicotinate D-ribonucleotide + H2O <=> Nicotinate D-ribonucleoside + Orthophosphate (R03346, EC 3.1.3.5). Catalysed by 5'-nucleotidase: I6J16_10560; 5'/3'-nucleotidase: surE.
NAD+ <=> NADP+. ATP + NAD+ <=> ADP + NADP+ (R00104, EC 2.7.1.23). Catalysed by NAD+ kinase: I6J16_08850.
dGDP <=> dGMP. ATP + dGMP <=> ADP + dGDP (R02090, EC 2.7.4.8). Catalysed by guanylate kinase: gmk.
dCDP <=> dCMP. ATP + dCMP <=> ADP + dCDP (R01665, EC 2.7.4.25). Catalysed by CMP/dCMP kinase: I6J16_12120.
L-Alanine <=> D-Alanine (R00401, EC 5.1.1.1). Catalysed by alanine racemase: alr (I6J16_07200).
Formate <=> CO2. Formate + NAD+ <=> H+ + CO2 + NADH (R00519, EC 1.17.1.9). Catalysed by formate dehydrogenase iron-sulfur subunit: I6J16_07235; formate dehydrogenase subunit gamma: I6J16_07230, I6J16_10805.
4-Guanidinobutanamide <=> 4-Guanidinobutanoate. 4-Guanidinobutanamide + H2O <=> 4-Guanidinobutanoate + Ammonia (R03180, EC 3.5.1.4). Catalysed by amidase: I6J16_04040.
Indole <=> L-Tryptophan. L-Serine + Indole <=> L-Tryptophan + H2O (R00674, EC 4.2.1.20). Catalysed by tryptophan synthase alpha chain: trpA; tryptophan synthase beta chain: trpB.
3-Dehydroshikimate <=> Shikimate. Shikimate + NAD+ <=> 3-Dehydroshikimate + NADH + H+ (R06847, EC 1.1.1.282). Catalysed by quinate/shikimate dehydrogenase: ydiB.
Pyridoxamine phosphate <=> Pyridoxamine. ATP + Pyridoxamine <=> ADP + Pyridoxamine phosphate (R02493, EC 2.7.1.35). Catalysed by pyridoxine kinase: I6J16_01565.
O-Phospho-L-serine <=> L-Cysteine. O-Phospho-L-serine + Hydrogen sulfide <=> L-Cysteine + Orthophosphate (R07274, EC 2.5.1.47). Catalysed by cysteine synthase: cysK.
Thiamine <=> 5-(2-Hydroxyethyl)-4-methylthiazole + 4-Amino-5-hydroxymethyl-2-methylpyrimidine. Thiamine + H2O <=> 4-Amino-5-hydroxymethyl-2-methylpyrimidine + 5-(2-Hydroxyethyl)-4-methylthiazole + H+ (R02133, EC 3.5.99.2). Catalysed by thiaminase (transcriptional activator TenA): I6J16_02685.
4-Amino-5-aminomethyl-2-methylpyrimidine <=> 4-Amino-5-hydroxymethyl-2-methylpyrimidine. 4-Amino-5-aminomethyl-2-methylpyrimidine + H2O <=> 4-Amino-5-hydroxymethyl-2-methylpyrimidine + Ammonia (R09993, EC 3.5.99.2). Catalysed by thiaminase (transcriptional activator TenA): I6J16_02685.
Androstenedione <=> Androsta-1,4-diene-3,17-dione. Androstenedione + Acceptor <=> Androsta-1,4-diene-3,17-dione + Reduced acceptor (R09884, EC 1.3.99.4). Catalysed by 3-oxosteroid 1-dehydrogenase: I6J16_04070, I6J16_04345.
dTTP <=> dTMP. dTTP + H2O <=> dTMP + Diphosphate (R11323, EC 3.6.1.-). Catalysed by nucleoside triphosphate pyrophosphatase: maf.
Thymidine <=> dTMP. dTMP + H2O <=> Thymidine + Orthophosphate (R01569, EC 3.1.3.5). Catalysed by 5'-nucleotidase: I6J16_10560; 5'/3'-nucleotidase: surE.
Biotin <=> Biotinyl-5'-AMP. ATP + Biotin <=> Diphosphate + Biotinyl-5'-AMP (R01074, EC 6.3.4.15). Catalysed by BirA family transcriptional regulator, biotin operon repressor / biotin---[acetyl-CoA-carboxylase] ligase: I6J16_01175, I6J16_10585.
Biotinyl-5'-AMP <=> Holo-[carboxylase]. Biotinyl-5'-AMP + Apo-[carboxylase] <=> AMP + Holo-[carboxylase] (R05145, EC 6.3.4.15). Catalysed by BirA family transcriptional regulator, biotin operon repressor / biotin---[acetyl-CoA-carboxylase] ligase: I6J16_01175, I6J16_10585.
(S)-Ureidoglycine <=> (S)-Ureidoglycolate. (S)-Ureidoglycine + H2O <=> (S)-Ureidoglycolate + Ammonia (R05554, EC 3.5.3.26). Catalysed by (S)-ureidoglycine aminohydrolase: I6J16_12070.
HCO3- <=> CO2. HCO3- + H+ <=> CO2 + H2O (R10092, EC 4.2.1.1). Catalysed by carbonic anhydrase: I6J16_07840.
S-Adenosyl-L-homocysteine <=> S-Inosyl-L-homocysteine. S-Adenosyl-L-homocysteine + H2O <=> S-Inosyl-L-homocysteine + Ammonia (R00193, EC 3.5.4.28). Catalysed by 5-methylthioadenosine/S-adenosylhomocysteine deaminase: I6J16_12105.
Tetrahydrobiopterin <=> 7,8-Dihydrobiopterin. Tetrahydrobiopterin + NADP+ <=> 7,8-Dihydrobiopterin + NADPH + H+ (R11765, EC 1.5.1.3). Catalysed by dihydrofolate reductase: I6J16_01940.
O-Acetyl-L-serine <=> S-Sulfo-L-cysteine. O-Acetyl-L-serine + Thiosulfate <=> S-Sulfo-L-cysteine + Acetate (R03132, EC 2.5.1.144). Catalysed by S-sulfo-L-cysteine synthase (O-acetyl-L-serine-dependent): cysM (I6J16_05285).
2-Hydroxyhepta-2,4-dienedioate <=> 2,4-Dihydroxyhept-2-enedioate. 2-Hydroxyhepta-2,4-dienedioate + H2O <=> 2,4-Dihydroxyhept-2-enedioate (R06897, EC 4.2.1.-). Catalysed by 2-oxo-hept-3-ene-1,7-dioate hydratase: I6J16_02885.
2-Oxohept-3-enedioate <=> 2,4-Dihydroxyhept-2-enedioate. 2-Oxohept-3-enedioate + H2O <=> 2,4-Dihydroxyhept-2-enedioate (R04132, EC 4.2.1.-). Catalysed by 2-oxo-hept-3-ene-1,7-dioate hydratase: I6J16_02885.
Trimethylamine <=> Trimethylamine N-oxide. Trimethylamine + 2 Ferricytochrome c + H2O <=> Trimethylamine N-oxide + 2 Ferrocytochrome c + 2 H+ (R02560, EC 1.7.2.3). Catalysed by trimethylamine-N-oxide reductase (cytochrome c): I6J16_04050, I6J16_08050, I6J16_08375.
Molybdoenzyme molybdenum cofactor <=> Guanylyl molybdenum cofactor. Molybdoenzyme molybdenum cofactor + GTP <=> Guanylyl molybdenum cofactor + Diphosphate (R11581, EC 2.7.7.77). Catalysed by molybdenum cofactor guanylyltransferase: mobA (I6J16_00005).
Propanoate <=> Propanoyl-CoA. ATP + Propanoate + CoA <=> ADP + Orthophosphate + Propanoyl-CoA (R00920, EC 6.2.1.13). Catalysed by acetate---CoA ligase (ADP-forming): I6J16_05530.
myo-Inositol 4-phosphate <=> myo-Inositol. myo-Inositol 4-phosphate + H2O <=> myo-Inositol + Orthophosphate (R01186, EC 3.1.3.25). Catalysed by myo-inositol-1(or 4)-monophosphatase: I6J16_06885.
4-Aminobutyraldehyde <=> 4-Aminobutanoate. 4-Aminobutyraldehyde + NADP+ + H2O <=> 4-Aminobutanoate + NADPH + H+ (R01986, EC 1.2.1.3). Catalysed by aldehyde dehydrogenase (NAD+): I6J16_01590, I6J16_02090, I6J16_05755.
4-Aminobutyraldehyde <=> 4-Aminobutanoate. 4-Aminobutyraldehyde + NAD+ + H2O <=> 4-Aminobutanoate + NADH + H+ (R02549, EC 1.2.1.3). Catalysed by aldehyde dehydrogenase (NAD+): I6J16_01590, I6J16_02090, I6J16_05755.
5-Hydroxy-N-formylkynurenine <=> 5-Hydroxykynurenine. 5-Hydroxy-N-formylkynurenine + H2O <=> 5-Hydroxykynurenine + Formate (R04911, EC 3.5.1.9). Catalysed by arylformamidase: I6J16_11935.
3,4-Dihydroxymandelaldehyde <=> 3,4-Dihydroxyphenylethyleneglycol. 3,4-Dihydroxyphenylethyleneglycol + NAD+ <=> 3,4-Dihydroxymandelaldehyde + NADH + H+ (R04880, EC 1.1.1.1). Catalysed by alcohol dehydrogenase: I6J16_03270.
sn-Glycerol 3-phosphate <=> Glycerol. ATP + Glycerol <=> ADP + sn-Glycerol 3-phosphate (R00847, EC 2.7.1.30). Catalysed by glycerol kinase: glpK (I6J16_09605).
1,2-Diacyl-sn-glycerol <=> Phosphatidate. ATP + 1,2-Diacyl-sn-glycerol <=> ADP + Phosphatidate (R02240, EC 2.7.1.107). Catalysed by diacylglycerol kinase (ATP): I6J16_11980.
CDP-diacylglycerol <=> Phosphatidylglycerophosphate. CDP-diacylglycerol + sn-Glycerol 3-phosphate <=> CMP + Phosphatidylglycerophosphate (R01801, EC 2.7.8.5). Catalysed by CDP-diacylglycerol---glycerol-3-phosphate 3-phosphatidyltransferase: pgsA (I6J16_02550).
Phosphatidylglycerophosphate <=> Phosphatidylglycerol. Phosphatidylglycerophosphate + H2O <=> Phosphatidylglycerol + Orthophosphate (R02029, EC 3.1.3.27). Catalysed by phosphatidylglycerophosphatase A: I6J16_09490.
CDP-diacylglycerol + Phosphatidylglycerol <=> Cardiolipin. Phosphatidylglycerol + CDP-diacylglycerol <=> Cardiolipin + CMP (R02030, EC 2.7.8.41). Catalysed by cardiolipin synthase (CMP-forming): pgsA.
Cardiolipin <=> Phosphatidylglycerol. 2 Phosphatidylglycerol <=> Cardiolipin + Glycerol (R07390, EC 2.7.8.-). Catalysed by cardiolipin synthase A/B: cls (I6J16_10140).
D-Glucose 6-phosphate <=> D-Fructose 6-phosphate (R00771, EC 5.3.1.9). Catalysed by glucose-6-phosphate isomerase: I6J16_11390.
D-Ornithine <=> Putrescine. D-Ornithine <=> Putrescine + CO2 (R12304, EC 4.1.1.116). Catalysed by D-ornithine/D-lysine decarboxylase: lysA.
Glutathione <=> Cys-Gly. Glutathione + H2O <=> Cys-Gly + L-Glutamate (R00494, EC 3.4.19.13). Catalysed by gamma-glutamyltranspeptidase / glutathione hydrolase: I6J16_07260.
Cys-Gly <=> Glycine + L-Cysteine. Cys-Gly + H2O <=> L-Cysteine + Glycine (R00899, EC 3.4.11.2). Catalysed by aminopeptidase N: pepN (I6J16_11875).
Glutathione <=> (5-L-Glutamyl)-L-amino acid. Glutathione + L-Amino acid <=> Cys-Gly + (5-L-Glutamyl)-L-amino acid (R01262, EC 2.3.2.2). Catalysed by gamma-glutamyltranspeptidase / glutathione hydrolase: I6J16_07260.
R-S-Glutathione <=> R-S-Cysteinylglycine. R-S-Glutathione + H2O <=> R-S-Cysteinylglycine + L-Glutamate (R03916, EC 2.3.2.2). Catalysed by gamma-glutamyltranspeptidase / glutathione hydrolase: I6J16_07260.
R-S-Cysteinylglycine <=> S-Substituted L-cysteine. R-S-Cysteinylglycine + H2O <=> S-Substituted L-cysteine + Glycine (R04951, EC 3.4.11.2). Catalysed by aminopeptidase N: pepN.
L-Fuculose 1-phosphate <=> Glycerone phosphate. L-Fuculose 1-phosphate <=> Glycerone phosphate + (S)-Lactaldehyde (R02262, EC 4.1.2.17). Catalysed by L-fuculose-phosphate aldolase: I6J16_11230.
Nitroalkane <=> Nitrite. Ethylnitronate + Oxygen + Reduced FMN <=> Acetaldehyde + Nitrite + FMN + H2O (R00025, EC 1.13.12.16). Catalysed by nitronate monooxygenase: I6J16_06210, I6J16_11670.
(R,R)-Tartaric acid <=> Oxaloacetate. (R,R)-Tartaric acid <=> Oxaloacetate + H2O (R00339, EC 4.2.1.32). Catalysed by L(+)-tartrate dehydratase alpha subunit: ttdA (I6J16_05590); L(+)-tartrate dehydratase beta subunit: ttdB (I6J16_05595), I6J16_07360.
L-Asparagine <=> L-Aspartate. L-Asparagine + H2O <=> L-Aspartate + Ammonia (R00485, EC 3.5.1.1). Catalysed by L-asparaginase: ansB (I6J16_01560), I6J16_04035, I6J16_05310, I6J16_09175, I6J16_12150.
ITP <=> IMP. ITP + H2O <=> IMP + Diphosphate (R00720, EC 3.6.1.66). Catalysed by XTP/dITP diphosphohydrolase: rdgB.
ITP <=> IDP. ATP + IDP <=> ADP + ITP (R00722, EC 2.7.4.6). Catalysed by nucleoside-diphosphate kinase: ndk.
Ethanol <=> Acetaldehyde. Ethanol + NAD+ <=> Acetaldehyde + NADH + H+ (R00754, EC 1.1.1.1). Catalysed by alcohol dehydrogenase: I6J16_03270.
D-Ribose <=> D-Ribose 5-phosphate. ATP + D-Ribose <=> ADP + D-Ribose 5-phosphate (R01051, EC 2.7.1.15). Catalysed by ribokinase: I6J16_02815.
ADP-ribose <=> D-Ribose 5-phosphate. ADP-ribose + H2O <=> AMP + D-Ribose 5-phosphate (R01054, EC 3.6.1.13, 3.6.1.-). Catalysed by ADP-ribose diphosphatase: I6J16_01890.
Phenyllactate <=> Phenylpyruvate. Phenyllactate + NAD+ <=> Phenylpyruvate + NADH + H+ (R01370, EC 1.1.1.237). Catalysed by hydroxycarboxylate dehydrogenase B: I6J16_00030.
Phenyllactate <=> Phenylpyruvate. Phenyllactate + NADP+ <=> Phenylpyruvate + NADPH + H+ (R01371, EC 1.1.1.237). Catalysed by hydroxycarboxylate dehydrogenase B: I6J16_00030.
Acyl-[acyl-carrier protein] <=> trans-2,3-Dehydroacyl-[acyl-carrier protein]. Acyl-[acyl-carrier protein] + NADP+ <=> trans-2,3-Dehydroacyl-[acyl-carrier protein] + NADPH + H+ (R01404, EC 1.3.1.10). Catalysed by enoyl-[acyl-carrier protein] reductase I: I6J16_08860.
2-Amino-2-deoxy-D-gluconate <=> 2-Dehydro-3-deoxy-D-gluconate. 2-Amino-2-deoxy-D-gluconate <=> 2-Dehydro-3-deoxy-D-gluconate + Ammonia (R01544, EC 4.3.1.9). Catalysed by glucosaminate ammonia-lyase: trxB (I6J16_12290).
Deoxycytidine <=> dCMP. dCMP + H2O <=> Deoxycytidine + Orthophosphate (R01664, EC 3.1.3.5). Catalysed by 5'-nucleotidase: I6J16_10560; 5'/3'-nucleotidase: surE.
Butanoic acid <=> Butanoyl-CoA. Butanoyl-CoA + Acetate <=> Butanoic acid + Acetyl-CoA (R01179, EC 2.8.3.8). Catalysed by acetate CoA-transferase: I6J16_03195.
O-Acetyl-L-homoserine <=> L-Homoserine. Acetyl-CoA + L-Homoserine <=> CoA + O-Acetyl-L-homoserine (R01776, EC 2.3.1.31). Catalysed by homoserine O-succinyltransferase/O-acetyltransferase: metA.
Quinate <=> 3-Dehydroquinate. Quinate + NAD+ <=> 3-Dehydroquinate + NADH + H+ (R01872, EC 1.1.1.282). Catalysed by quinate/shikimate dehydrogenase: ydiB.
Imidazole-4-acetaldehyde <=> Imidazole-4-acetate. Imidazole-4-acetaldehyde + NAD+ + H2O <=> Imidazole-4-acetate + NADH + H+ (R04065, EC 1.2.1.3). Catalysed by aldehyde dehydrogenase (NAD+): I6J16_01590, I6J16_02090, I6J16_05755.
Nicotinamide-beta-riboside <=> Nicotinamide D-ribonucleotide. Nicotinamide D-ribonucleotide + H2O <=> Nicotinamide-beta-riboside + Orthophosphate (R02323, EC 3.1.3.5). Catalysed by 5'-nucleotidase: I6J16_10560; 5'/3'-nucleotidase: surE.
Nicotinamide D-ribonucleotide <=> NAD+. ATP + Nicotinamide D-ribonucleotide <=> Diphosphate + NAD+ (R00137, EC 2.7.7.18). Catalysed by nicotinate-nucleotide adenylyltransferase: nadD.
Nicotinamide D-ribonucleotide <=> Nicotinate D-ribonucleotide. Nicotinamide D-ribonucleotide + H2O <=> Nicotinate D-ribonucleotide + Ammonia (R02322, EC 3.5.1.42). Catalysed by nicotinamide-nucleotide amidase: I6J16_09485.
Deoxyuridine <=> dUMP. dUMP + H2O <=> Deoxyuridine + Orthophosphate (R02102, EC 3.1.3.5). Catalysed by 5'-nucleotidase: I6J16_10560; 5'/3'-nucleotidase: surE.
beta-D-Fructose 6-phosphate <=> alpha-D-Glucose 6-phosphate. alpha-D-Glucose 6-phosphate <=> beta-D-Fructose 6-phosphate (R02740, EC 5.3.1.9). Catalysed by glucose-6-phosphate isomerase: I6J16_11390.
2-Deoxy-D-ribose 5-phosphate <=> Deoxyribose. 2-Deoxy-D-ribose 5-phosphate + ADP <=> Deoxyribose + ATP (R02750, EC 2.7.1.15). Catalysed by ribokinase: I6J16_02815.
3-Oxoacyl-[acyl-carrier protein] <=> (3R)-3-Hydroxyacyl-[acyl-carrier protein]. (3R)-3-Hydroxyacyl-[acyl-carrier protein] + NADP+ <=> 3-Oxoacyl-[acyl-carrier protein] + NADPH + H+ (R02767, EC 1.1.1.100). Catalysed by 3-oxoacyl-[acyl-carrier protein] reductase: fabG.
(3R)-3-Hydroxyacyl-[acyl-carrier protein] <=> trans-2,3-Dehydroacyl-[acyl-carrier protein]. (3R)-3-Hydroxyacyl-[acyl-carrier protein] <=> trans-2,3-Dehydroacyl-[acyl-carrier protein] + H2O (R10208, EC 4.2.1.59). Catalysed by 3-hydroxyacyl-[acyl-carrier-protein] dehydratase: fabZ.
UDP-N-acetylmuramoyl-L-alanine <=> UDP-N-acetylmuramoyl-L-alanyl-D-glutamate. ATP + UDP-N-acetylmuramoyl-L-alanine + D-Glutamate <=> ADP + Orthophosphate + UDP-N-acetylmuramoyl-L-alanyl-D-glutamate (R02783, EC 6.3.2.9). Catalysed by UDP-N-acetylmuramoylalanine--D-glutamate ligase: murD (I6J16_09385).
UDP-N-acetylmuramoyl-L-alanyl-gamma-D-glutamyl-L-lysine <=> UDPMurNAc(oyl-L-Ala-D-gamma-Glu-L-Lys-D-Ala-D-Ala). ATP + UDP-N-acetylmuramoyl-L-alanyl-gamma-D-glutamyl-L-lysine + D-Alanyl-D-alanine <=> ADP + Orthophosphate + UDPMurNAc(oyl-L-Ala-D-gamma-Glu-L-Lys-D-Ala-D-Ala) (R04573, EC 6.3.2.10). Catalysed by UDP-N-acetylmuramoyl-tripeptide--D-alanyl-D-alanine ligase: murF.
UDPMurNAc(oyl-L-Ala-D-gamma-Glu-L-Lys-D-Ala-D-Ala) <=> MurAc(oyl-L-Ala-D-gamma-Glu-L-Lys-D-Ala-D-Ala)-diphospho-undecaprenol. UDPMurNAc(oyl-L-Ala-D-gamma-Glu-L-Lys-D-Ala-D-Ala) + di-trans,poly-cis-Undecaprenyl phosphate <=> UMP + MurAc(oyl-L-Ala-D-gamma-Glu-L-Lys-D-Ala-D-Ala)-diphospho-undecaprenol (R05629, EC 2.7.8.13). Catalysed by phospho-N-acetylmuramoyl-pentapeptide-transferase: I6J16_09390.
MurAc(oyl-L-Ala-D-gamma-Glu-L-Lys-D-Ala-D-Ala)-diphospho-undecaprenol <=> Undecaprenyl-diphospho-N-acetylmuramoyl-(N-acetylglucosamine)-L-alanyl-gamma-D-glutamyl-L-lysyl-D-alanyl-D-alanine. MurAc(oyl-L-Ala-D-gamma-Glu-L-Lys-D-Ala-D-Ala)-diphospho-undecaprenol + UDP-N-acetyl-alpha-D-glucosamine <=> Undecaprenyl-diphospho-N-acetylmuramoyl-(N-acetylglucosamine)-L-alanyl-gamma-D-glutamyl-L-lysyl-D-alanyl-D-alanine + UDP (R05662, EC 2.4.1.227). Catalysed by UDP-N-acetylglucosamine--N-acetylmuramyl-(pentapeptide) pyrophosphoryl-undecaprenol N-acetylglucosamine transferase: murG.
XTP <=> Xanthosine 5'-phosphate. XTP + H2O <=> Xanthosine 5'-phosphate + Diphosphate (R02720, EC 3.6.1.66). Catalysed by XTP/dITP diphosphohydrolase: rdgB.
Pantetheine <=> Pantetheine 4'-phosphate. ATP + Pantetheine <=> ADP + Pantetheine 4'-phosphate (R02971, EC 2.7.1.33). Catalysed by type III pantothenate kinase: I6J16_10590.
UDP-N-acetylmuramoyl-L-alanine <=> UDP-N-acetylmuramate. ATP + UDP-N-acetylmuramate + L-Alanine <=> ADP + Orthophosphate + UDP-N-acetylmuramoyl-L-alanine (R03193, EC 6.3.2.8). Catalysed by UDP-N-acetylmuramate--alanine ligase: I6J16_09370.
4-Trimethylammoniobutanal <=> 4-Trimethylammoniobutanoate. 4-Trimethylammoniobutanal + NAD+ + H2O <=> 4-Trimethylammoniobutanoate + NADH + H+ (R03283, EC 1.2.1.3). Catalysed by aldehyde dehydrogenase (NAD+): I6J16_01590, I6J16_02090, I6J16_05755.
(R)-3-(4-Hydroxyphenyl)lactate <=> 3-(4-Hydroxyphenyl)pyruvate. (R)-3-(4-Hydroxyphenyl)lactate + NAD+ <=> 3-(4-Hydroxyphenyl)pyruvate + NADH + H+ (R03337, EC 1.1.1.237). Catalysed by hydroxycarboxylate dehydrogenase B: I6J16_00030.
(R)-3-(4-Hydroxyphenyl)lactate <=> 3-(4-Hydroxyphenyl)pyruvate. (R)-3-(4-Hydroxyphenyl)lactate + NADP+ <=> 3-(4-Hydroxyphenyl)pyruvate + NADPH + H+ (R03339, EC 1.1.1.237). Catalysed by hydroxycarboxylate dehydrogenase B: I6J16_00030.
2-Carboxy-2,5-dihydro-5-oxofuran-2-acetate <=> 2-Oxo-2,3-dihydrofuran-5-acetate. 2-Carboxy-2,5-dihydro-5-oxofuran-2-acetate <=> 2-Oxo-2,3-dihydrofuran-5-acetate + CO2 (R03470, EC 4.1.1.44). Catalysed by 4-carboxymuconolactone decarboxylase: I6J16_09325.
3'-AMP <=> Adenosine. 3'-AMP + H2O <=> Adenosine + Orthophosphate (R01562, EC 3.1.3.6). Catalysed by 5'/3'-nucleotidase: surE.
3'-UMP <=> Uridine. 3'-UMP + H2O <=> Uridine + Orthophosphate (R01877, EC 3.1.3.6). Catalysed by 5'/3'-nucleotidase: surE.
Carbamate <=> Carbamoyl phosphate. ATP + Carbamate <=> ADP + Carbamoyl phosphate (R01395, EC 2.7.2.2, 6.3.5.5). Catalysed by carbamate kinase: arcC; carbamoyl-phosphate synthase large subunit: carB; carbamoyl-phosphate synthase small subunit: carA.
Glutaminyl-tRNA <=> L-Glutamine. ATP + L-Glutamine + tRNA(Gln) <=> AMP + Diphosphate + Glutaminyl-tRNA (R03652, EC 6.1.1.18). Catalysed by glutaminyl-tRNA synthetase: I6J16_08770.
Phylloquinone <=> Phylloquinol. Phylloquinone + NADH + H+ <=> Phylloquinol + NAD+ (R03816, EC 1.6.5.2). Catalysed by NAD(P)H dehydrogenase (quinone): I6J16_04045, I6J16_11360.
Glutaminyl-tRNA <=> L-Glutamyl-tRNA(Gln). Glutaminyl-tRNA + L-Glutamate + Orthophosphate + ADP <=> L-Glutamyl-tRNA(Gln) + L-Glutamine + ATP + H2O (R03905, EC 6.3.5.7). Catalysed by aspartyl-tRNA(Asn)/glutamyl-tRNA(Gln) amidotransferase subunit A: gatA (I6J16_10650); aspartyl-tRNA(Asn)/glutamyl-tRNA(Gln) amidotransferase subunit B: gatB (I6J16_10655); aspartyl-tRNA(Asn)/glutamyl-tRNA(Gln) amidotransferase subunit C: gatC (I6J16_10645).
3'-CMP <=> Cytidine. 3'-CMP + H2O <=> Cytidine + Orthophosphate (R02370, EC 3.1.3.6). Catalysed by 5'/3'-nucleotidase: surE.
2-Aminoethylphosphonate <=> Phosphonoacetaldehyde. 2-Aminoethylphosphonate + Pyruvate <=> Phosphonoacetaldehyde + L-Alanine (R04152, EC 2.6.1.37). Catalysed by 2-aminoethylphosphonate-pyruvate transaminase: phnW (I6J16_02625).
5-Hydroxyindoleacetaldehyde <=> 5-Hydroxyindoleacetate. 5-Hydroxyindoleacetaldehyde + NAD+ + H2O <=> 5-Hydroxyindoleacetate + H+ + NADH (R04903, EC 1.2.1.3). Catalysed by aldehyde dehydrogenase (NAD+): I6J16_01590, I6J16_02090, I6J16_05755.
L-Selenocystathionine <=> Selenohomocysteine. L-Selenocystathionine + H2O <=> Selenohomocysteine + Ammonia + Pyruvate (R04941, EC 4.4.1.13). Catalysed by cysteine-S-conjugate beta-lyase: I6J16_04615, metC; cysteine-S-conjugate beta-lyase: I6J16_04610, I6J16_05905.
L-Selenomethionine <=> Selenomethionyl-tRNA(Met). ATP + L-Selenomethionine + tRNA(Met) <=> AMP + Diphosphate + Selenomethionyl-tRNA(Met) (R04773, EC 6.1.1.10). Catalysed by methionyl-tRNA synthetase: metG (I6J16_11535).
Guanosine 3'-phosphate <=> Guanosine. Guanosine 3'-phosphate + H2O <=> Guanosine + Orthophosphate (R02148, EC 3.1.3.6). Catalysed by 5'/3'-nucleotidase: surE.
trans-3-Chloroacrylic acid <=> trans-3-Chloroallyl aldehyde. trans-3-Chloroallyl aldehyde + H2O <=> trans-3-Chloroacrylic acid + 2 H+ (R05237, EC 1.2.1.3). Catalysed by aldehyde dehydrogenase (NAD+): I6J16_01590, I6J16_02090, I6J16_05755.
trans-3-Chloroallyl aldehyde <=> trans-3-Chloro-2-propene-1-ol. trans-3-Chloro-2-propene-1-ol + NAD+ <=> trans-3-Chloroallyl aldehyde + NADH + H+ (R05233, EC 1.1.1.1). Catalysed by alcohol dehydrogenase: I6J16_03270.
cis-3-Chloroacrylic acid <=> cis-3-Chloroallyl aldehyde. cis-3-Chloroallyl aldehyde + H2O <=> cis-3-Chloroacrylic acid + 2 H+ (R05238, EC 1.2.1.3). Catalysed by aldehyde dehydrogenase (NAD+): I6J16_01590, I6J16_02090, I6J16_05755.
cis-3-Chloroallyl aldehyde <=> cis-3-Chloro-2-propene-1-ol. cis-3-Chloro-2-propene-1-ol + NAD+ <=> cis-3-Chloroallyl aldehyde + NADH + H+ (R05234, EC 1.1.1.1). Catalysed by alcohol dehydrogenase: I6J16_03270.
Chloroacetic acid <=> Chloroacetaldehyde. Chloroacetaldehyde + NAD+ + H2O <=> Chloroacetic acid + NADH + H+ (R05286, EC 1.2.1.3). Catalysed by aldehyde dehydrogenase (NAD+): I6J16_01590, I6J16_02090, I6J16_05755.
L-Allothreonine <=> Glycine. L-Allothreonine <=> Glycine + Acetaldehyde (R06171, EC 4.1.2.48). Catalysed by threonine aldolase: I6J16_04725.
Quinate <=> 3-Dehydroquinate. Quinate + NADP+ <=> 3-Dehydroquinate + NADPH + H+ (R06846, EC 1.1.1.282). Catalysed by quinate/shikimate dehydrogenase: ydiB.
(S)-2-Aminobutanoate <=> 2-Oxobutanoate. (S)-2-Aminobutanoate + 2-Oxoglutarate <=> 2-Oxobutanoate + L-Glutamate (R10991, EC 2.6.1.42). Catalysed by branched-chain amino acid aminotransferase: I6J16_03025.
H. pylori KDO2-lipid IVA <=> Stearoyl-KDO2-lipid IVA. Octadecanoyl-[acyl-carrier protein] + H. pylori KDO2-lipid IVA <=> Stearoyl-KDO2-lipid IVA + Acyl-carrier protein (R12193, EC 2.3.1.-). Catalysed by Kdo2-lipid IVA lauroyltransferase/acyltransferase: I6J16_10920, I6J16_10925.
D-Cysteate <=> Pyruvate. D-Cysteate + H2O <=> Pyruvate + HSO3- + Ammonia (R13759). Catalysed by L-cysteate sulfo-lyase: I6J16_07420.
Acyl-[acyl-carrier protein] + Malonyl-[acyl-carrier protein] <=> 3-Oxoacyl-[acyl-carrier protein] + CO2 + Acyl-carrier protein (R02768, EC 2.3.1.179, 2.3.1.41). Catalysed by 3-oxoacyl-[acyl-carrier-protein] synthase I: I6J16_05725; 3-oxoacyl-[acyl-carrier-protein] synthase II: fabF, I6J16_05740.

## Other genes on the map
atpB (I6J16_10485): F0F1 ATP synthase subunit A [K02108]
I6J16_10475: F0F1 ATP synthase subunit B [K02109]
atpE (I6J16_10480): F0F1 ATP synthase subunit C [K02110]
I6J16_10465: F0F1 ATP synthase subunit alpha [K02111; EC 7.1.2.2, 7.2.2.1]
atpD (I6J16_10455): F0F1 ATP synthase subunit beta [K02112; EC 7.1.2.2, 7.2.2.1]
I6J16_10470: F0F1 ATP synthase subunit delta [K02113]
I6J16_10450: F0F1 ATP synthase subunit epsilon [K02114]
atpG (I6J16_10460): F0F1 ATP synthase subunit gamma [K02115]
waaC (I6J16_11395): lipopolysaccharide heptosyltransferase I [K02841; EC 2.4.99.23]
I6J16_08835: heptosyltransferase [K02843; EC 2.4.99.24]
I6J16_08815: glycosyltransferase family 9 protein [K02849; EC 2.4.99.25]
I6J16_09405: penicillin-binding protein 2 [K03587; EC 3.4.16.4]
I6J16_09875: PBP1A family penicillin-binding protein [K05366; EC 2.4.99.28, 3.4.16.4]
pbpC (I6J16_01295): penicillin-binding protein 1C [K05367; EC 2.4.99.28]
mrdA (I6J16_10625): penicillin-binding protein 2 [K05515; EC 3.4.16.4]
I6J16_10580: D-alanyl-D-alanine carboxypeptidase [K07258; EC 3.4.16.4]
I6J16_09445: D-alanyl-D-alanine carboxypeptidase [K07259; EC 3.4.16.4, 3.4.21.-]

## Modules complete in this genome
Cysteine biosynthesis, serine => cysteine (M00021)
Tryptophan biosynthesis, chorismate => tryptophan (M00023)
Phenylalanine biosynthesis, chorismate => phenylpyruvate => phenylalanine (M00024)
Tyrosine biosynthesis, chorismate => HPP => tyrosine (M00025)
Tetrahydrofolate biosynthesis, GTP => THF (M00126)
Histidine biosynthesis, PRPP => histidine (M00026)
Ornithine biosynthesis, glutamate => ornithine (M00028)
De novo purine biosynthesis, PRPP + glutamine => IMP (M00048)
Adenine ribonucleotide biosynthesis, IMP => ADP,ATP (M00049)
Guanine ribonucleotide biosynthesis, IMP => GDP,GTP (M00050)
Pyrimidine ribonucleotide biosynthesis, UMP => UDP/UTP,CDP/CTP (M00052)
Deoxyribonucleotide biosynthesis, ADP/GDP/CDP/UDP => dATP/dGTP/dCTP/dUTP (M00053)
beta-Oxidation, acyl-CoA synthesis (M00086)
CMP-KDO biosynthesis, ribulose-5P => CMP-KDO (M00063)
ADP-LDmanHep biosynthesis, sedoheptulose-7P => ADP-LDmanHep (M00064)
C1-unit interconversion, prokaryotes (M00140)
PRPP biosynthesis, ribose-5P => PRPP (M00005)
Proline biosynthesis, glutamate => proline (M00015)
Threonine biosynthesis, aspartate => homoserine => threonine (M00018)
Coenzyme A biosynthesis, pantothenate => CoA (M00120)
Heme biosynthesis, plants and bacteria, glutamate => heme (M00121)
F-type ATPase, prokaryotes and chloroplasts (M00157)
Leucine biosynthesis, 2-oxoisovalerate => 2-oxoisocaproate (M00432)
Fatty acid biosynthesis, initiation (M00082)
Fatty acid biosynthesis, elongation (M00083)
Phosphatidylethanolamine (PE) biosynthesis, PA => PS => PE (M00093)
Arginine biosynthesis, ornithine => arginine (M00844)
Pyrimidine deoxyribonucleotide biosynthesis, UDP => dTTP (M00938)
UDP-GlcNAc biosynthesis, prokaryotes, Fru-6P => UDP-GlcNAc (M00909)
Thiamine salvage pathway, HMP/HET => TMP (M00899)
UDP-MurNAc biosynthesis, Fru-6P => UDP-MurNAc (M00995)
UDP-MurNAc biosynthesis, anhMurNAc => UDP-MurNAc (M00996)

## Related pathways
Glycolysis / Gluconeogenesis; Citrate cycle (TCA cycle); Pentose phosphate pathway; Pentose and glucuronate interconversions; Fructose and mannose metabolism; Galactose metabolism; Fatty acid biosynthesis; Fatty acid degradation; Ubiquinone and other terpenoid-quinone biosynthesis; Oxidative phosphorylation; Arginine biosynthesis; Purine metabolism; Pyrimidine metabolism; Alanine, aspartate and glutamate metabolism; Glycine, serine and threonine metabolism; Monobactam biosynthesis; Cysteine and methionine metabolism; Valine, leucine and isoleucine degradation; Valine, leucine and isoleucine biosynthesis; Lysine biosynthesis; Lysine degradation; Arginine and proline metabolism; Carbapenem biosynthesis; Histidine metabolism; Tyrosine metabolism; Phenylalanine metabolism; Benzoate degradation; Tryptophan metabolism; Phenylalanine, tyrosine and tryptophan biosynthesis; Novobiocin biosynthesis; beta-Alanine metabolism; Phosphonate and phosphinate metabolism; Selenocompound metabolism; Cyanoamino acid metabolism; D-Amino acid metabolism; Glutathione metabolism; Starch and sucrose metabolism; Amino sugar and nucleotide sugar metabolism; Streptomycin biosynthesis; Polyketide sugar unit biosynthesis; Lipopolysaccharide biosynthesis; Biosynthesis of various nucleotide sugars; Exopolysaccharide biosynthesis; Peptidoglycan biosynthesis; Teichoic acid biosynthesis; Glycerolipid metabolism; Inositol phosphate metabolism; Glycerophospholipid metabolism; Pyruvate metabolism; Chloroalkane and chloroalkene degradation; Naphthalene degradation; Aminobenzoate degradation; Glyoxylate and dicarboxylate metabolism; Nitrotoluene degradation; Propanoate metabolism; Styrene degradation; Butanoate metabolism; C5-Branched dibasic acid metabolism; One carbon pool by folate; Methane metabolism; Carbon fixation by Calvin cycle; Other carbon fixation pathways; Thiamine metabolism; Riboflavin metabolism; Vitamin B6 metabolism; Nicotinate and nicotinamide metabolism; Pantothenate and CoA biosynthesis; Biotin metabolism; Folate biosynthesis; Porphyrin metabolism; Terpenoid backbone biosynthesis; Nitrogen metabolism; Sulfur metabolism
